One subsystem of GCF_916862475 (apachecolab/GEM-Generation-Pipeline), a genome-scale metabolic model of an organism or community that the file does not name: 6 reactions and 4 genes.
The model file names no subsystems; reactions are grouped by the subsystem or pathway that their identifiers have in BiGG, VMH, KEGG or MetaCyc, so a group may be only a fragment of its pathway.

1. 4 Hydroxyphenylpyruvateoxygen oxidoreductase, EC 1.13.11.27
   3-(4-Hydroxyphenyl)pyruvate + O2 => CO2 + Homogentisate  (cytosol)
   Genes: WP_056863647.1

2. Homogentisateoxygen 1 2 oxidoreductase  decyclizing, EC 1.13.11.5
   Homogentisate + O2 => 4 Maleylacetoacetate + H+  (cytosol)
   Genes: WP_228941285.1

3. Maleylacetoacetate isomerase, EC 5.2.1.2
   4 Maleylacetoacetate => 4 Fumarylacetoacetate  (cytosol)

4. Fumarylacetoacetase, EC 3.7.1.2
   4 Fumarylacetoacetate + H2O => Acetoacetate + Fumarate + H+  (cytosol)
   Genes: WP_228943545.1

5. 2-hydroxyhepta-2,4-diene-1,7-dioate isomerase
   2-Hydroxyhepta-2-4-dienedioate <=> 2-Oxohept-3-ene-1,7-dioate  (cytosol)
   Genes: WP_228943191.1

6. 2-oxo-hept-3-ene-1,7-dioate hydratase, EC 4.2.1.-
   2-Oxohept-3-ene-1,7-dioate + H2O => 2,4-Dihydroxyhept-2-enedioate  (cytosol)

Genes: WP_056863647.1, WP_228943545.1, WP_228941285.1, WP_228943191.1

Subsystem: Tyrosine metabolism